One subsystem of results_no_weight_file (opencobra/cobratoolbox), a genome-scale metabolic model of Escherichia coli str. K-12 substr. MG1655: 37 reactions and 20 genes.
The model file names no subsystems; reactions are grouped by the subsystem or pathway that their identifiers have in BiGG, VMH, KEGG or MetaCyc, so a group may be only a fragment of its pathway.

1. 1,4-alpha-D-glucan transport via diffusion (extracellular to periplasm) irreversible, EC 2.4.1.161
   1,4-alpha-D-glucan [extracellular space] → 1,4-alpha-D-glucan [periplasm]
   Genes: lamB [b4036]

2. N-acetylneuraminate transport via diffusion (extracellular to periplasm)
   N-Acetylneuraminate [extracellular space] ⇌ N-Acetylneuraminate [periplasm]
   Genes: (nanC [b4311]) or (ompC [b2215]) or (ompF [b0929])

3. adenosine transport via diffusion (extracellular to periplasm)
   adn [extracellular space] ⇌ adn [periplasm]
   Genes: tsx [b0411]

4. aerobactin secretion (to extracellular)
   Aerobactin minus Fe3 [periplasm] + H+ [periplasm] → Aerobactin minus Fe3 [extracellular space] + H+ [cytosol]

5. aerobactin transport via ton system (extracellular)
   arbtn-fe3 [extracellular space] + H+ [periplasm] → arbtn-fe3 [periplasm] + H+ [cytosol]

6. Coprogen transport via ton system (extracellular)
   cpgn [extracellular space] + H+ [periplasm] → cpgn [periplasm] + H+ [cytosol]
   Genes: (exbD [b3005] and exbB [b3006] and tonB [b1252]) and (fhuE [b1102])

7. deoxyadenosine transport via diffusion (extracellular to periplasm)
   dad-2 [extracellular space] ⇌ dad-2 [periplasm]
   Genes: tsx [b0411]

8. deoxycytidine transport via diffusion (extracellular to periplasm)
   dcyt [extracellular space] ⇌ dcyt [periplasm]
   Genes: tsx [b0411]

9. Fatty acid (dodecanoate) transport via facilitated irreversible diffusion (extracellular to periplasm)
   ddca [extracellular space] → ddca [periplasm]
   Genes: fadL [b2344]

10. deoxyuridine transport via diffusion (extracellular to periplasm)
   duri [extracellular space] ⇌ duri [periplasm]
   Genes: tsx [b0411]

11. ferric-dicitrate transport via ton system (extracellular)
   Fe(III)dicitrate [extracellular space] + H+ [periplasm] → Fe(III)dicitrate [periplasm] + H+ [cytosol]
   Genes: (fecA [b4291]) and (exbD [b3005] and exbB [b3006] and tonB [b1252])

12. ferric 2,3-dihydroxybenzoylserine transport via ton system (extracellular)
   Ferric 2,3-dihydroxybenzoylserine [extracellular space] + H+ [periplasm] → Ferric 2,3-dihydroxybenzoylserine [periplasm] + H+ [cytosol]
   Genes: (exbD [b3005] and exbB [b3006] and tonB [b1252]) and (fiu [b0805]) or (exbD [b3005] and exbB [b3006] and tonB [b1252]) and (cirA [b2155])

13. Fe(III)hydroxamine transport via ton system (extracellular)
   Fe(III)hydroxamate [extracellular space] + H+ [periplasm] → Fe(III)hydroxamate [periplasm] + H+ [cytosol]
   Genes: (exbD [b3005] and exbB [b3006] and tonB [b1252]) and (fhuA [b0150])

14. ferrichrome transport via ton system (extracellular)
   Ferrichrome [extracellular space] + H+ [periplasm] → Ferrichrome [periplasm] + H+ [cytosol]
   Genes: (exbD [b3005] and exbB [b3006] and tonB [b1252]) and (fhuA [b0150])

15. Fe-enterobactin transport via ton system (extracellular)
   Fe-enterobactin [extracellular space] + H+ [periplasm] → Fe-enterobactin [periplasm] + H+ [cytosol]
   Genes: (exbD [b3005] and exbB [b3006] and tonB [b1252]) and (fepA [b0584])

16. ferroxamine transport via ton system (extracellular)
   Generic ferrioxamine-Fe-III [extracellular space] + H+ [periplasm] → Generic ferrioxamine-Fe-III [periplasm] + H+ [cytosol]
   Genes: (exbD [b3005] and exbB [b3006] and tonB [b1252]) and (fhuA [b0150])

17. D-glucose transport via diffusion (extracellular to periplasm) irreversible
   glc-D [extracellular space] → glc-D [periplasm]
   Genes: lamB [b4036]

18. Guanine transport via diffusion (extracellular to periplasm)
   gua [extracellular space] ⇌ gua [periplasm]
   Genes: tsx [b0411]

19. H2O transport via diffusion (extracellular to periplasm)
   H2O [extracellular space] ⇌ H2O [periplasm]
   Genes: (spontaneous) or (ompN [b1377]) or (ompA [b0957]) or (ompC [b2215]) or (ompG [b1319]) or (ompF [b0929]) or (phoE [b0241]) or (ompL [b3875])

20. Hexadecanoate transport via facilitated irreversible diffusion (extracellular to periplasm)
   hdca [extracellular space] → hdca [periplasm]
   Genes: fadL [b2344]

21. Hexadecenoate transport via facilitated irreversible diffusion (extracellular to periplasm)
   Hexadecenoate (n-C16:1) [extracellular space] → Hexadecenoate (n-C16:1) [periplasm]
   Genes: fadL [b2344]

22. inosine transport via diffusion (extracellular to periplasm)
   ins [extracellular space] ⇌ ins [periplasm]
   Genes: tsx [b0411]

23. KDO(2)-lipid IV A transport via vector (periplasm to extracellular)
   KDO(2)-lipid IV(A) [periplasm] → KDO(2)-lipid IV(A) [extracellular space]

24. maltohexaose transport via diffusion (extracellular to periplasm) irreversible
   Maltohexaose [extracellular space] → Maltohexaose [periplasm]
   Genes: lamB [b4036]

25. maltopentaoseMaltotriose transport via diffusion (extracellular to periplasm) irreversible
   Maltopentaose [extracellular space] → Maltopentaose [periplasm]
   Genes: lamB [b4036]

26. Maltotriose transport via diffusion (extracellular to periplasm) irreversible
   Maltotriose C18H32O16 [extracellular space] → Maltotriose C18H32O16 [periplasm]
   Genes: lamB [b4036]

27. maltotetraoseMaltotriose transport via diffusion (extracellular to periplasm) irreversible
   Maltotetraose [extracellular space] → Maltotetraose [periplasm]
   Genes: lamB [b4036]

28. maltoseMaltotriose transport via diffusion (extracellular to periplasm) irreversible
   malt [extracellular space] → malt [periplasm]
   Genes: lamB [b4036]

29. myo-inositol phosphate transport via diffusion (extracellular to periplasm)
   Myo-Inositol hexakisphosphate [extracellular space] → Myo-Inositol hexakisphosphate [periplasm]

30. Octadecanoate transport via facilitated irreversible diffusion (extracellular to periplasm)
   Octadecanoate (n-C18:0) [extracellular space] → Octadecanoate (n-C18:0) [periplasm]
   Genes: fadL [b2344]

31. Octadecenoate (n-C18:1) transport via facilitated irreversible diffusion (extracellular to periplasm)
   Octadecenoate (n-C18:1) [extracellular space] → Octadecenoate (n-C18:1) [periplasm]
   Genes: fadL [b2344]

32. protoheme transport irreversible out via diffusion (periplasm to extracellular)
   Protoheme C34H30FeN4O4 [periplasm] → Protoheme C34H30FeN4O4 [extracellular space]

33. Tetradecanoate transport via facilitated irreversible diffusion (extracellular to periplasm)
   Tetradecanoate (n-C14:0) [extracellular space] → Tetradecanoate (n-C14:0) [periplasm]
   Genes: fadL [b2344]

34. Tetradecenoate transport via facilitated irreversible diffusion (extracellular to periplasm)
   Tetradecenoate (n-C14:1) [extracellular space] → Tetradecenoate (n-C14:1) [periplasm]
   Genes: fadL [b2344]

35. uridine transport via diffusion (extracellular to periplasm)
   uri [extracellular space] ⇌ uri [periplasm]
   Genes: tsx [b0411]

36. Adenosylcobalimin transport via ton system (extermal)
   H+ [periplasm] + Adenosylcobalamin [extracellular space] → H+ [cytosol] + Adenosylcobalamin [periplasm]

37. CRNBTCT
   H+ [extracellular space] + Cu+ [cytosol] → Cu+ [extracellular space] + H+ [cytosol]

Subsystem: Transport, Outer Membrane